76123.5 (emmamglass/PATHGENN): Purine metabolism
Organism: Hoylesella enoeca
68 reactions and 55 genes.
The model file names no subsystems; reactions are grouped by the subsystem or pathway that their identifiers have in BiGG, VMH, KEGG or MetaCyc, so a group may be only a fragment of its pathway.
Gene identifiers with a prefix, such as apb:SAR116_1532, appear to be sequence matches in KEGG and can belong to other species.

- PPi + APS => Sulfate + ATP in the cytosol. Sulfate Adenylyltransferase (EC 2.7.7.4), encoded by apb:SAR116_1532 or bob:GN304_01215 or fsu:Fisuc_0147 or nde:NIDE0411 or pin:Ping_0798 or alus:STSP2_00020 or kna:B0W47_02390.
- ATP + APS <=> 3-phosphoadenylylsulfate + ADP + H+ in the cytosol. Adenylylsulfate Kinase (EC 2.7.1.25), encoded by apb:SAR116_1532 or bob:GN304_01215 or nde:NIDE0411 or alus:STSP2_00020 or kna:B0W47_02390.
- H2O + ATP => ADP + Phosphate + H+ in the cytosol. 3.6.4.9-RXN (EC 3.6.1.15, 3.6.1.3, 3.6.1.5), encoded by peo:AS203_09430 or pmob:HG718_14240 or plx:CW734_03800.
- H2O + AMP => Adenosine + Phosphate in the cytosol. 5'-Nucleotidase (EC 3.1.3.5), encoded by vma:VAB18032_03575 or peo:AS203_01950 or mfn:Ga0123462_0850 or ibu:IB211_02953c or peo:AS203_09005 or dun:FDZ78_08885.
- Phosphate + Adenosine <=> Adenine + Ribose 1-phosphate in the cytosol. Purine Nucleoside Phosphorylase (EC 2.4.2.1), encoded by peo:AS203_02085.
- Adenine + PRPP => PPi + AMP + H+ in the cytosol. ADENPRIBOSYLTRAN-RXN (EC 2.4.2.7, 2.4.2.8), encoded by peo:AS203_11930 or peo:AS203_01995.
- Adenine + deoxyribose-1-phosphate => Phosphate + Deoxyadenosine in the cytosol. Deoxyadenosine:orthophosphate ribosyltransferase (EC 2.4.2.1), encoded by peo:AS203_02085.
- HYXN + Ribose 1-phosphate => Phosphate + Inosine in the cytosol. Inosine:Phosphate Alpha-D-Ribosyltransferase (EC 2.4.2.1, 2.4.2.15), encoded by peo:AS203_02085.
- H2O + IMP <=> Inosine + Phosphate in the cytosol. 5'-AMP nucleotidase (EC 3.1.3.5, 3.1.3.99), encoded by vma:VAB18032_03575 or peo:AS203_01950 or mfn:Ga0123462_0850 or ibu:IB211_02953c or peo:AS203_09005 or dun:FDZ78_08885.
- XAN + Ribose 1-phosphate => Phosphate + Xanthosine in the cytosol. Xanthosine:Orthophosphate Ribosyltransferase (EC 2.4.2.-, 2.4.2.1), encoded by peo:AS203_02085.
- Guanine + Ribose 1-phosphate => Phosphate + Guanosine in the cytosol. Purine Nucleoside Phosphorylase (EC 2.4.2.1, 2.4.2.15), encoded by peo:AS203_02085.
- H2O + GMP <=> Guanosine + Phosphate in the cytosol. 5'-AMP nucleotidase (EC 3.1.3.5), encoded by vma:VAB18032_03575 or peo:AS203_01950 or mfn:Ga0123462_0850 or ibu:IB211_02953c or peo:AS203_09005 or dun:FDZ78_08885.
- dAMP + H2O => Deoxyadenosine + Phosphate in the cytosol. 2'-Deoxyadenosine 5'-monophosphate phosphohydrolase (EC 3.1.3.5), encoded by vma:VAB18032_03575 or peo:AS203_01950 or mfn:Ga0123462_0850 or ibu:IB211_02953c or peo:AS203_09005 or dun:FDZ78_08885.
- Guanine + PRPP => PPi + H+ + GMP in the cytosol. Diphosphate 5-Phospho-Alpha-D-Ribosyltransferase (EC 2.4.2.22, 2.4.2.7, 2.4.2.8), encoded by peo:AS203_11930 or peo:AS203_08810 or peo:AS203_01995.
- GMP + ATP + H+ <=> ADP + GDP in the cytosol. Guanylate Kinase (EC 2.7.4.8), encoded by peo:AS203_10590.
- 5-Amino-4-imidazolecarboxyamide + PRPP => AICAR + PPi + H+ in the cytosol. 1-(5'-Phosphoribosyl)-5-Amino-4-Imidazolecarboxamide:Pyrophosphate Phosphoribosyltransferase (EC 2.4.2.7), encoded by peo:AS203_11930.
- 10-Formyltetrahydrofolate + AICAR <=> FAICAR + Tetrahydrofolate in the cytosol. 10-Formyltetrahydrofolate:5'-phosphoribosyl-5-amino-4- (EC 2.1.2.3), encoded by alq:C7Y71_005445 or peo:AS203_08985.
- 10-Formyltetrahydrofolate + GAR <=> H+ + Tetrahydrofolate + N-Formyl-GAR in the cytosol. Phosphoribosylglycinamide Formyltransferase (EC 2.1.2.2), encoded by peo:AS203_03225.
- N-Formyl-GAR + H2O + ATP + L-Glutamine => 5'-Phosphoribosylformylglycinamidine + ADP + Phosphate + L-Glutamate + H+ in the cytosol. Phosphoribosylformylglycinamidine Synthase (EC 6.3.5.3), encoded by peo:AS203_10270.
- ATP + 5'-Phosphoribosylformylglycinamidine <=> AIR + ADP + Phosphate + H+ in the cytosol. Phosphoribosylformylglycinamidine Cyclo-Ligase (EC 6.3.3.1), encoded by peo:AS203_05235.
- 5'-Phosphoribosyl-4-carboxy-5-aminoimidazole + H+ <=> CO2 + AIR in the cytosol. 1-(5-Phospho-D-ribosyl)-5-amino-4-imidazolecarboxylate carboxy-lyase (EC 4.1.1.21), no gene assigned.
- FAICAR => IMP + H2O in the cytosol. IMP 1,2-hydrolase (decyclizing) (EC 2.1.2.3, 3.5.4.10), encoded by alq:C7Y71_005445 or peo:AS203_08985.
- H2O + NAD + IMP <=> NADH + H+ + XMP in the cytosol. IMP dehydrogenase (EC 1.1.1.205), encoded by peo:AS203_10010.
- XMP + H2O => Xanthosine + Phosphate in the cytosol. Xanthosine 5'-Phosphate Phosphohydrolase (EC 3.1.3.5), encoded by vma:VAB18032_03575 or peo:AS203_01950 or mfn:Ga0123462_0850 or ibu:IB211_02953c or peo:AS203_09005 or dun:FDZ78_08885.
- ATP + NH3 + XMP => PPi + AMP + 3 H+ + GMP in the cytosol. Gmp Synthetase (EC 6.3.4.1, 6.3.5.2), encoded by peo:AS203_04955.
- H2O + ATP + L-Glutamine + XMP => PPi + AMP + L-Glutamate + 3 H+ + GMP in the cytosol. GMP synthase (EC 6.3.5.2), encoded by peo:AS203_04955.
- GTP + L-Aspartate + IMP => Phosphate + GDP + 2 H+ + Adenylosuccinate in the cytosol. ADENYLOSUCCINATE-SYNTHASE-RXN (EC 6.3.4.4), encoded by peo:AS203_02600.
- Adenylosuccinate <=> AMP + Fumarate in the cytosol. 6-N-(1,2-dicarboxyethyl)AMP AMP-lyase (EC 4.3.2.2), encoded by peo:AS203_09965.
- SAICAR <=> Fumarate + AICAR in the cytosol. 6-N-(1,2-Dicarboxyethyl)Amp Amp-Lyase (EC 4.3.2.2), encoded by peo:AS203_09965.
- ATP + GTP <=> Guanosine 5'-triphosphate,3'-diphosphate + AMP + 2 H+ in the cytosol. Gtp Diphosphokinase (EC 2.7.6.5), encoded by peo:AS203_02140 or peo:AS203_01975.
- H2O + Guanosine 5'-triphosphate,3'-diphosphate => Phosphate + H+ + Guanosine 3',5'-bis(diphosphate) in the cytosol. Guanosine-5'-Triphosphate,3'-Diphosphate Pyrophosphatase (EC 3.6.1.11, 3.6.1.40), encoded by tav:G4V39_10830.
- Guanosine 3',5'-bis(diphosphate) + H2O => PPi + GDP in the cytosol. Guanosine-3',5'-bis(diphosphate) 3'-pyrophosphohydrolase (EC 3.1.7.2), encoded by peo:AS203_02140 or peo:AS203_01975.
- 5'-Phosphoribosyl-4-carboxy-5-aminoimidazole => 5-phosphoribosyl-5-carboxyaminoimidazole + H+ in the cytosol. 5-carboxyamino-1-(5-phospho-D-ribosyl)imidazole carboxymutase (EC 5.4.99.18), encoded by peo:AS203_11005.
- ADPribose + H2O => ribose-5-phosphate + AMP + 2 H+ in the cytosol. Adp-Ribose Pyrophosphatase (EC 3.6.1.-, 3.6.1.13, 3.6.1.21), encoded by peo:AS203_01705.
- ATP => PPi + H+ + cAMP in the cytosol. Adenylate Cyclase, Nucleus (EC 4.6.1.1), encoded by marb:CJ263_19585 or peo:AS203_12110 or lfs:HFV01_24045 or arp:NIES39_E02730.
- cAMP + H2O => AMP + H+ in the cytosol. Adenosine 3',5'-Phosphate 5'-Nucleotidohydrolase, Nucleus (EC 3.1.4.17, 3.1.4.53), encoded by magq:MGMAQ_2426.
- GTP => cGMP + PPi + H+ in the cytosol. Guanylate Cyclase, Nucleus (EC 4.6.1.1, 4.6.1.2), encoded by marb:CJ263_19585 or peo:AS203_12110 or lfs:HFV01_24045 or arp:NIES39_E02730.
- ATP + L-Aspartate + 5'-Phosphoribosyl-4-carboxy-5-aminoimidazole => SAICAR + ADP + Phosphate + 2 H+ in the cytosol. Phosphoribosylaminoimidazole-Succinocarboxamide Synthetase (EC 6.3.2.6), encoded by peo:AS203_05250.
- 2',3'-Cyclic GMP + H2O <=> Gp + H+ in the cytosol. 2',3'-Cyclic GMP 3'-nucleotidohydrolase (EC 3.1.4.16), encoded by peo:AS203_04765.
- H2O + Gp => Phosphate + Guanosine in the cytosol. 3'-nucleotidase (GMP) (EC 3.1.3.6), encoded by peo:AS203_04765.
- 2',3'-Cyclic AMP + H2O <=> 3'-AMP + H+ in the cytosol. 2',3'-Cyclic AMP 3'-nucleotidohydrolase (EC 3.1.4.16), encoded by peo:AS203_04765.
- H2O + 3'-AMP => Phosphate + Adenosine in the cytosol. 3'-Adenosine monophosphate phosphohydrolase (EC 3.1.3.6), encoded by peo:AS203_04765.
- dITP + H2O => dIMP + PPi + 2 H+ in the cytosol. 2'-Deoxyinosine-5'-triphosphate pyrophosphohydrolase (EC 3.6.1.-, 3.6.1.19), encoded by bvu:BVU_2575 or peo:AS203_11765.
- XTP + H2O => PPi + 2 H+ + XMP in the cytosol. XTP pyrophosphohydrolase (EC 3.6.1.-, 3.6.1.19, 3.6.1.66), encoded by bvu:BVU_2575 or peo:AS203_11765.
- H2O + GTP => PPi + 2 H+ + GMP in the cytosol. GTP diphosphohydrolase (diphosphate-forming) (EC 3.6.1.19, 3.6.1.8), encoded by bvu:BVU_2575 or peo:AS203_11765.
- H2O + ITP => PPi + 2 H+ + IMP in the cytosol. Inosine 5'-triphosphate pyrophosphohydrolase (EC 3.6.1.-, 3.6.1.19, 3.6.1.8), encoded by bvu:BVU_2575 or peo:AS203_11765.
- ATP + APS => AppppA + Sulfate + H+ in the cytosol. APS:ATP adenylyltransferase (EC 2.7.7.53), encoded by mets:DK389_12320.
- ATP + ADP => Phosphate + H+ + AppppA in the cytosol. ADP:ATP adenylyltransferase (EC 2.7.7.53), encoded by mets:DK389_12320.
- GDP + Phosphoenolpyruvate + H+ <=> Pyruvate + GTP in the cytosol. GTP:pyruvate 2-O-phosphotransferase (EC 2.7.1.40), encoded by peo:AS203_08800.
- Phosphoenolpyruvate + H+ + dGDP <=> Pyruvate + dGTP in the cytosol. dATP:pyruvate O2-phosphotransferase (EC 2.7.1.40), encoded by peo:AS203_08800.
- Phosphoenolpyruvate + H+ + dADP <=> Pyruvate + dATP in the cytosol. dATP:pyruvate 2-O-phosphotransferase (EC 2.7.1.40), encoded by peo:AS203_08800.
- ATP + trdrd <=> H2O + dATP + trdox in the cytosol. 2'-Deoxyadenosine 5'-Triphosphate:Oxydized-Thioredoxin 2'-Oxidoreductase (EC 1.17.4.2), encoded by cfm:BJL90_04050.
- GDP + trdrd <=> H2O + dGDP + trdox in the cytosol. 2'-Deoxyguanosine 5'-diphosphate:oxidized-thioredoxin (EC 1.17.4.1), encoded by peo:AS203_11395 or peo:AS203_06495 or peo:AS203_11390.
- dGMP + ATP + H+ <=> ADP + dGDP in the cytosol. Dgmp Phosphotransferase (EC 2.7.4.12, 2.7.4.8), encoded by peo:AS203_10590.
- ADP + trdrd <=> H2O + dADP + trdox in the cytosol. 2'-Deoxyadenosine 5'-diphosphate:oxidized-thioredoxin (EC 1.17.4.1), encoded by peo:AS203_11395 or peo:AS203_06495 or peo:AS203_11390.
- ATP + H+ + dAMP <=> ADP + dADP in the cytosol. Atp:Damp Phosphotransferase (EC 2.7.4.11, 2.7.4.3), encoded by peo:AS203_08960.
- GTP + trdrd <=> H2O + dGTP + trdox in the cytosol. 2'-Deoxyguanosine 5'-Triphosphate:Oxydized-Thioredoxin 2'-Oxidoreductase (EC 1.17.4.2), encoded by cfm:BJL90_04050.
- H2O + dGTP => PPi + 2 H+ + dGMP in the cytosol. 2'-Deoxyguanosine 5'-triphosphate diphosphohydrolase (EC 3.6.1.-, 3.6.1.19), encoded by bvu:BVU_2575 or peo:AS203_11765.
- H2O + dGMP => Deoxyguanosine + Phosphate in the cytosol. 2'-Deoxyguanosine 5'-monophosphate phosphohydrolase (EC 3.1.3.5), encoded by vma:VAB18032_03575 or peo:AS203_01950 or mfn:Ga0123462_0850 or ibu:IB211_02953c or peo:AS203_09005 or dun:FDZ78_08885.
- H2O + dGTP <=> Deoxyguanosine + H+ + Triphosphate in the cytosol. dGTP triphosphohydrolase (EC 3.1.5.1), encoded by peo:AS203_12040.
- H2O + H+ + Guanine => XAN + NH3 in the cytosol. Guanine Deaminase (EC 3.5.4.3), encoded by peo:AS203_01020.
- PRPP + XAN => PPi + H+ + XMP in the cytosol. Xmp:Pyrophosphate Phosphoribosyltransferase (EC 2.4.2.22, 2.4.2.8), encoded by peo:AS203_08810 or peo:AS203_01995.
- ATP + AMP + H+ <=> 2 ADP in the cytosol. Adenylokinase (EC 2.7.4.3), encoded by peo:AS203_08960.
- deoxyribose-1-phosphate + Guanine => Phosphate + Deoxyguanosine in the cytosol. Deoxyguanosine:orthophosphate ribosyltransferase (EC 2.4.2.1, 2.4.2.4), encoded by peo:AS203_02085.
- HYXN + deoxyribose-1-phosphate => Deoxyinosine + Phosphate in the cytosol. Deoxyinosine:orthophosphate ribosyltransferase (EC 2.4.2.1, 2.4.2.4), encoded by peo:AS203_02085.
- H2O + L-Glutamine + PRPP => 5-Phosphoribosylamine + PPi + L-Glutamate + H+ in the cytosol. Glutamine Ribosylpyrophosphate 5-Phosphate Amidotransferase (EC 2.4.2.14), encoded by peo:AS203_04410.
- ATP + Glycine + 5-Phosphoribosylamine => ADP + Phosphate + H+ + GAR in the cytosol. Phosphoribosylglycinamide Synthetase (EC 6.3.4.13), encoded by peo:AS203_02840.
- PRPP + HYXN => PPi + H+ + IMP in the cytosol. Hypoxanthine Phosphoribosyltransferase (EC 2.4.2.8), encoded by peo:AS203_01995.